One subsystem of Path2Models BMID000000140878, a genome-scale metabolic model of Eggerthella lenta (strain ATCC 25559 / DSM 2243 / JCM 9979 / NCTC 11813 / VPI 0255): 1 reaction and 1 gene.
The model assigns no subsystems; reactions are grouped by the KEGG pathway of their KEGG reaction, so a group may be only a fragment of its pathway. Arrows are two-way because the pipeline did not curate directions.

1. (1S,2R)-1-C-(indol-3-yl)glycerol 3-phosphate D-glyceraldehyde-3-phosphate-lyase, EC 4.1.2.8, 4.2.1.20
   indole + D-glyceraldehyde 3-phosphate ⇌ (1S,2R)-1-C-(indol-3-yl)glycerol 3-phosphate(2-)  (intracellular)
   Genes: MetaCyc_GHWY_1241_MONOMER

Subsystem: Benzoxazinoid biosynthesis